Glutamate metabolism in an organism or community that the file does not name
Subsystem of 504_or_mb1_mdr_rdr_dp_mb2_lib_bz_fix (JorgeAEP/JorgeEspejel_MasterThesis), a genome-scale metabolic model of an organism or community that the file does not name. It holds 6 reactions and 7 genes.
The model file names no subsystems; reactions are grouped by the subsystem or pathway that their identifiers have in BiGG, VMH, KEGG or MetaCyc, so a group may be only a fragment of its pathway.

- L-Glutamine + H2O => L-Glutamate + Ammonium in the periplasm. Glutaminase (EC 1.4.1.13, 1.4.7.1, 3.5.1.2, 3.5.1.38, 4.3.3.6, 6.3.4.2, 6.3.5.2, 6.3.5.4, 6.3.5.5), encoded by BJFLDI_04795.
- ATP + L-Glutamate + Ammonium => ADP + L-Glutamine + H+ + Phosphate in the cytosol. Glutamine synthetase (EC 6.3.1.2), encoded by BJFLDI_03827.
- 2-Oxoglutarate + L-Glutamine + H+ + NADH => 2 L-Glutamate + NAD+ in the cytosol. Glutamate synthase  NADH2 (EC 1.4.1.14), encoded by BJFLDI_02372 and BJFLDI_02373.
- L-Glutamate + H2O + NAD+ <=> 2-Oxoglutarate + H+ + NADH + Ammonium in the cytosol. Glutamate dehydrogenase  NAD (EC 1.4.1.2, 1.4.1.3, 1.4.1.4), encoded by BJFLDI_02076 or BJFLDI_04721.
- L-Glutamate + H2O + NADP+ <=> 2-Oxoglutarate + H+ + NADPH + Ammonium in the cytosol. Glutamate dehydrogenase (NADP) (EC 1.4.1.13, 1.4.1.3, 1.4.1.4), encoded by BJFLDI_04721.
- 2-Oxoglutarate + L-Glutamine + H+ + NADPH => 2 L-Glutamate + NADP+ in the cytosol. Glutamate synthase (NADPH) (EC 1.4.1.13), encoded by (BJFLDI_02372 and BJFLDI_02373) or (BJFLDI_02373 and BJFLDI_02791).

Genes: BJFLDI_03827, BJFLDI_02076, BJFLDI_04721, BJFLDI_04795, BJFLDI_02372, BJFLDI_02373, BJFLDI_02791